filtered-Reactions.tbl (DriesClose/Validation-PaRMMoSaHN): tetrahydrofolate biosynthesis
Organism: an organism or community that the file does not name
10 reactions and 6 genes.

- ATP + L-Glutamate + 10-Formyltetrahydrofolate → Phosphate + H+ + ADP + 10-Formyl-THF-L-glutamate in the cytosol. 10-Formyltetrahydrofolate:L-glutamate ligase (ADP-forming) (EC 6.3.2.12), encoded by EGBHEG_00145.
- ABEE + 6-hydroxymethyl dihydropterin → H2O + Dihydropteroate in the cytosol. 2-amino-4-hydroxy-6-hydroxymethyl-7,8-dihydropteridine:4-aminobenzoate 2-amino-4-hydroxydihydropteridine-6-methenyltransferase (EC 2.5.1.15), encoded by EGBHEG_23990.
- ATP + L-Glutamate + Dihydropteroate → Phosphate + H+ + ADP + Dihydrofolate in the cytosol. 7,8-dihydropteroate:L-glutamate ligase (ADP-forming) (EC 6.3.2.12), encoded by EGBHEG_00145.
- NAD + Tetrahydrofolate ⇌ H+ + NADH + Dihydrofolate in the cytosol. 5,6,7,8-Tetrahydrofolate:NAD+ oxidoreductase (EC 1.5.1.3, 1.5.1.4), encoded by EGBHEG_06305 or EGBHEG_07070 or EGBHEG_08705 or EGBHEG_26550.
- NADP + Tetrahydrofolate ⇌ H+ + NADPH + Dihydrofolate in the cytosol. 5,6,7,8-Tetrahydrofolate:NADP+ oxidoreductase (EC 1.5.1.3, 1.5.1.4), encoded by EGBHEG_06305 or EGBHEG_07070 or EGBHEG_08705 or EGBHEG_26550.
- NAD + Dihydrofolate ⇌ H+ + NADH + Folate in the cytosol. Dihydrofolate:NAD+ oxidoreductase (EC 1.5.1.3, 1.5.1.4), encoded by EGBHEG_06305 or EGBHEG_07070 or EGBHEG_08705 or EGBHEG_26550.
- H+ + NADPH + Folate → NADP + Dihydrofolate in the cytosol. Dihydrofolate:NADP+ oxidoreductase (EC 1.5.1.3, 1.5.1.4), encoded by EGBHEG_06305 or EGBHEG_07070 or EGBHEG_08705 or EGBHEG_26550.
- 2 H+ + 2 NADPH + Folate → 2 NADP + Tetrahydrofolate in the cytosol. 5,6,7,8-tetrahydrofolate:NADP+ oxidoreductase (EC 1.5.1.3, 1.5.1.4), encoded by EGBHEG_06305 or EGBHEG_07070 or EGBHEG_08705 or EGBHEG_26550.
- 2 H+ + 2 NADH + Folate → 2 NAD + Tetrahydrofolate in the cytosol. 5,6,7,8-Tetrahydrofolate:NAD+ oxidoreductase (EC 1.5.1.3, 1.5.1.4), encoded by EGBHEG_06305 or EGBHEG_07070 or EGBHEG_08705 or EGBHEG_26550.
- ABEE + 2-Amino-4-hydroxy-6-hydroxymethyl-7-8-dihydropteridinediphosphate → PPi + H+ + Dihydropteroate in the cytosol. 2-amino-4-hydroxy-6-hydroxymethyl-7,8-dihydropteridine-diphosphate:4-aminobenzoate 2-amino-4-hydroxydihydropteridine-6-methenyltransferase (EC 2.5.1.15), encoded by EGBHEG_23990.